One subsystem of blankName (saracardoso/Metabolic_Models), a genome-scale metabolic model of Homo sapiens: 84 reactions and 69 genes.

1. MAR07274, EC 2.4.1.258
   dolichyl-phosphate-D-mannose + G00006 -> dolichyl-phosphate + G10595 + H+  (endoplasmic reticulum)
   Genes: ALG3

2. MAR07261, EC 2.4.1.256
   dolichyl-phosphate + H2O -> dolichol + Pi  (endoplasmic reticulum)
   Genes: ALG10 Closed in the default model.

3. Dolichol Diffusion, Human (Uterus), EC 3.6.1.43
   dolichol [endoplasmic reticulum] -> dolichol [cytosol] Closed in the default model.

4. MAR07263, EC 2.7.1.108
   CTP + dolichol -> CDP + dolichyl-phosphate + H+  (cytosol)
   Genes: DOLK Closed in the default model.

5. MAR07264, EC 2.7.8.15
   dolichyl-phosphate + UDP-N-acetylglucosamine -> N-acetyl-D-glucosaminyldiphosphodolichol + UMP  (cytosol)
   Genes: DPAGT1

6. MAR07265, EC 2.4.1.141
   N-acetyl-D-glucosaminyldiphosphodolichol + UDP-N-acetylglucosamine -> H+ + N,N-chitobiosyldiphosphodolichol + UDP  (cytosol)
   Genes: ALG13 or ALG14

7. MAR07266, EC 2.4.1.142
   GDP-mannose + N,N-chitobiosyldiphosphodolichol -> beta-D-mannosyldiacetylchitobiosyldiphosphodolichol + GDP + H+  (cytosol)
   Genes: ALG1

8. MAR07267, EC 2.4.1.132
   beta-D-mannosyldiacetylchitobiosyldiphosphodolichol + GDP-mannose -> alpha-D-mannosyl-beta-D-mannosyl-diacetylchitobiosyldiphosphodolichol + GDP + H+  (cytosol)
   Genes: ALG2

9. MAR07268, EC 2.4.1.257
   alpha-D-mannosyl-beta-D-mannosyl-diacetylchitobiosyldiphosphodolichol + GDP-mannose -> G00005 + GDP + H+  (cytosol)
   Genes: ALG2

10. MAR07269, EC 2.4.1.131
   G00005 + GDP-mannose -> G10526 + GDP + H+  (cytosol)
   Genes: ALG11

11. MAR07270, EC 2.4.1.131
   G10526 + GDP-mannose -> G00006 + GDP + H+  (cytosol)
   Genes: ALG11

12. MAR07271, EC 2.4.1.83
   dolichyl-phosphate + GDP-mannose -> dolichyl-phosphate-D-mannose + GDP  (cytosol)
   Genes: (DPM1 and DPM2 and DPM3) or ALG12

13. UDPglucose:Dolichyl-Phosphate Beta-D-Glucosyltransferase (Liver), EC 2.4.1.117
   dolichyl-phosphate + UDP-glucose -> UDP + dolichyl-D-glucosyl-phosphate  (cytosol)
   Genes: ALG5
   Evidence: PMID 8280060

14. Dolichyl Beta-D-Glucosyl Phosphate Flippase (Liver)
   dolichyl-D-glucosyl-phosphate [cytosol] -> dolichyl-D-glucosyl-phosphate [endoplasmic reticulum]
   Evidence: PMID 12137737

15. MAR07279, EC 2.4.1.267
   dolichyl-D-glucosyl-phosphate + G00007 -> dolichyl-phosphate + G10598 + H+  (endoplasmic reticulum)
   Genes: ALG6

16. MAR07278, EC 2.4.1.117
   dolichyl-phosphate + UDP-glucose -> dolichyl-D-glucosyl-phosphate + UDP  (endoplasmic reticulum)
   Genes: ALG5

17. MAR07280, EC 2.4.1.265
   dolichyl-D-glucosyl-phosphate + G10598 -> dolichyl-phosphate + G10599 + H+  (endoplasmic reticulum)
   Genes: ALG8

18. MAR07281, EC 2.4.1.256
   dolichyl-D-glucosyl-phosphate + G10599 -> (Glc)3 (GlcNAc)2 (Man)9 (PP-Dol)1 + dolichyl-phosphate + H+  (endoplasmic reticulum)
   Genes: ALG10 or ALG10B or ALG8

19. MAR07285, EC 2.4.99.18
   (Glc)3 (GlcNAc)2 (Man)9 (PP-Dol)1 + [protein]-L-asparagine -> (alpha-D-Glucosyl)3-(alpha-D-mannosyl)8-beta-D-mannosyl-diacetylchitobiosyl-L-asparagine (protein) + dolichyl-diphosphate + H+  (endoplasmic reticulum)
   Genes: (RPN2 and DAD1 and STT3A and RPN1 and DDOST) or (TUSC3 and RPN2 and DAD1 and STT3B and RPN1 and DDOST)

20. MAR07286, EC 3.2.1.106
   (alpha-D-Glucosyl)3-(alpha-D-mannosyl)8-beta-D-mannosyl-diacetylchitobiosyl-L-asparagine (protein) + H2O -> (alpha-D-Glucosyl)2-(alpha-D-mannosyl)8-beta-D-mannosyl-diacetylchitobiosyl-L-asparagine (protein) + glucose  (endoplasmic reticulum)
   Genes: MOGS Closed in the default model.

21. MAR07287, EC 3.2.1.84
   (alpha-D-Glucosyl)2-(alpha-D-mannosyl)8-beta-D-mannosyl-diacetylchitobiosyl-L-asparagine (protein) + H2O -> (alpha-D-Glucosyl)-(alpha-D-mannosyl)8-beta-D-mannosyl-diacetylchitobiosyl-L-asparagine (protein) + glucose  (endoplasmic reticulum)
   Genes: GANAB Closed in the default model.

22. MAR07288
   (alpha-D-Glucosyl)-(alpha-D-mannosyl)8-beta-D-mannosyl-diacetylchitobiosyl-L-asparagine (protein) + H2O -> glucosyl-(alpha-D-mannosyl)7-beta-D-mannosyl-diacetylchitobiosyl-L-asparagine, isoform C (protein) + mannose  (endoplasmic reticulum) Closed in the default model.

23. MAR07291, EC 3.2.1.113
   glucosyl-(alpha-D-mannosyl)7-beta-D-mannosyl-diacetylchitobiosyl-L-asparagine, isoform C (protein) + H2O -> glucosyl-(alpha-D-mannosyl)6-beta-D-mannosyl-diacetylchitobiosyl-L-asparagine (protein) + mannose  (endoplasmic reticulum)
   Genes: MAN1A1 or MAN1C1 or MAN1B1 or MAN1A2 Closed in the default model.

24. MAR07289, EC 3.2.1.113
   (alpha-D-Glucosyl)-(alpha-D-mannosyl)8-beta-D-mannosyl-diacetylchitobiosyl-L-asparagine (protein) + H2O -> glucosyl-(alpha-D-mannosyl)7-beta-D-mannosyl-diacetylchitobiosyl-L-asparagine, isoform B (protein) + mannose  (endoplasmic reticulum)
   Genes: MAN1A1 or MAN1C1 or MAN1B1 or MAN1A2 Closed in the default model.

25. MAR07292
   glucosyl-(alpha-D-mannosyl)7-beta-D-mannosyl-diacetylchitobiosyl-L-asparagine, isoform B (protein) + H2O -> glucosyl-(alpha-D-mannosyl)6-beta-D-mannosyl-diacetylchitobiosyl-L-asparagine (protein) + mannose  (endoplasmic reticulum) Closed in the default model.

26. MAR07290
   (alpha-D-Glucosyl)-(alpha-D-mannosyl)8-beta-D-mannosyl-diacetylchitobiosyl-L-asparagine (protein) + H2O -> (alpha-D-mannosyl)8-beta-D-mannosyl-diacetylchitobiosyl-L-asparagine (protein) + glucose  (endoplasmic reticulum) Closed in the default model.

27. MAR07293, EC 3.2.1.113
   (alpha-D-mannosyl)8-beta-D-mannosyl-diacetylchitobiosyl-L-asparagine (protein) + H2O -> (alpha-D-mannosyl)7-beta-D-mannosyl-diacetylchitobiosyl-L-asparagine, isoform B (protein) + mannose  (endoplasmic reticulum)
   Genes: MAN1A1 or MAN1C1 or MAN1B1 or MAN1A2 Closed in the default model.

28. MAR08691
   dolichyl-diphosphate + H2O -> dolichyl-phosphate + H+ + Pi  (endoplasmic reticulum)
   Genes: DOLPP1

29. MAR08692
   dolichyl-D-glucosyl-phosphate + H2O -> dolichyl-phosphate + glucose + H+  (endoplasmic reticulum) Closed in the default model.

30. MAR07275, EC 2.4.1.259
   dolichyl-phosphate-D-mannose + G10595 -> dolichyl-phosphate + G10596 + H+  (endoplasmic reticulum)
   Genes: (DPM1 and DPM2 and DPM3) or ALG9

31. MAR07276, EC 2.4.1.260
   dolichyl-phosphate-D-mannose + G10596 -> dolichyl-phosphate + G10597 + H+  (endoplasmic reticulum)
   Genes: ALG12 or ALG3

32. MAR07277, EC 2.4.1.261
   dolichyl-phosphate-D-mannose + G10597 -> dolichyl-phosphate + G00007 + H+  (endoplasmic reticulum)
   Genes: ALG9

33. MAR07301
   (alpha-D-Glucosyl)3-(alpha-D-mannosyl)8-beta-D-mannosyl-diacetylchitobiosyl-L-asparagine (protein) + 4 H2O -> (alpha-D-mannosyl)7-beta-D-mannosyl-diacetylchitobiosyl-L-asparagine, isoform A (protein) + 3 glucose + mannose  (Golgi apparatus)

34. MAR07310, EC 3.2.1.113
   (alpha-D-mannosyl)7-beta-D-mannosyl-diacetylchitobiosyl-L-asparagine, isoform A (protein) + H2O -> (alpha-D-mannosyl)6-beta-D-mannosyl-diacetylchitobiosyl-L-asparagine (protein) (A) + mannose  (Golgi apparatus)
   Genes: MAN1A1 or MAN1C1 or MAN1B1 or MAN1A2

35. MAR07315, EC 3.2.1.113
   (alpha-D-mannosyl)6-beta-D-mannosyl-diacetylchitobiosyl-L-asparagine (protein) (A) + H2O -> (alpha-D-mannosyl)5-beta-D-mannosyl-diacetylchitobiosyl-L-asparagine (protein) (C) + mannose  (Golgi apparatus)
   Genes: MAN1A1 or MAN1C1 or MAN1B1 or MAN1A2

36. MAR07320, EC 3.2.1.113
   (alpha-D-mannosyl)5-beta-D-mannosyl-diacetylchitobiosyl-L-asparagine (protein) (C) + H2O -> (alpha-D-mannosyl)4-beta-D-mannosyl-diacetylchitobiosyl-L-asparagine (protein) + mannose  (Golgi apparatus)
   Genes: MAN1A1 or MAN1C1 or MAN1B1 or MAN1A2

37. MAR07323, EC 2.4.1.101
   (alpha-D-mannosyl)4-beta-D-mannosyl-diacetylchitobiosyl-L-asparagine (protein) + UDP-N-acetylglucosamine -> H+ + nm4masn + UDP  (Golgi apparatus)
   Genes: MGAT1

38. MAR07324, EC 3.2.1.114
   2 H2O + nm4masn -> 2 mannose + nm2masn  (Golgi apparatus)
   Genes: MAN2A1 or MAN2A2

39. MAR07325, EC 2.4.1.143
   nm2masn + UDP-N-acetylglucosamine -> H+ + n2m2masn + UDP  (Golgi apparatus)
   Genes: MGAT2

40. MAR07326, EC 2.4.1.144
   n2m2masn + UDP-N-acetylglucosamine -> H+ + n2m2nmasn + UDP  (Golgi apparatus)
   Genes: MGAT3

41. MAR07327, EC 2.4.1.145
   n2m2masn + UDP-N-acetylglucosamine -> G00020 + H+ + UDP  (Golgi apparatus)
   Genes: MGAT4A or MGAT4B or MGAT4C Closed in the default model.

42. MAR07328, EC 2.4.1.155
   G00020 + UDP-N-acetylglucosamine -> G00021 + H+ + UDP  (Golgi apparatus)
   Genes: MGAT5 Closed in the default model.

43. MAR07329, EC 2.4.1.201
   G00021 + UDP-N-acetylglucosamine -> G00022 + H+ + UDP  (Golgi apparatus)
   Genes: MGAT4C
   Evidence: PMID 10570912 Closed in the default model.

44. MAR07332, EC 2.4.1.68
   GDP-L-fucose + n2m2masn -> fn2m2masn + GDP + H+  (Golgi apparatus)
   Genes: FUT8

45. MAR07333, EC 2.4.1.38
   fn2m2masn + 2 UDP-galactose -> 2 H+ + l2fn2m2masn + 2 UDP  (Golgi apparatus)
   Genes: B4GALT1 or B4GALT2 or B4GALT5 or B4GALT3

46. MAR07334, EC 2.4.99.1
   2 CMP-N-acetylneuraminate + l2fn2m2masn -> 2 CMP + 2 H+ + PA6  (Golgi apparatus)
   Genes: ST6GAL1 or ST6GAL2

47. MAR08693, EC 2.4.1.145
   n2m2masn + UDP-N-acetylglucosamine -> H+ + n3m2masn + UDP  (Golgi apparatus)
   Genes: MGAT4A or MGAT4B or MGAT4C Closed in the default model.

48. MAR08694, EC 2.4.1.155
   n3m2masn + UDP-N-acetylglucosamine -> H+ + n4m2masn + UDP  (Golgi apparatus)
   Genes: MGAT5 Closed in the default model.

49. MAR08695
   n4m2masn + UDP-N-acetylglucosamine -> H+ + n5m2masn + UDP  (Golgi apparatus) Closed in the default model.

50. MAR07313, EC 3.2.1.113
   (alpha-D-mannosyl)7-beta-D-mannosyl-diacetylchitobiosyl-L-asparagine, isoform A (protein) + H2O -> (alpha-D-mannosyl)6-beta-D-mannosyl-diacetylchitobiosyl-L-asparagine (protein) (C) + mannose  (Golgi apparatus)
   Genes: MAN1A1 or MAN1C1 or MAN1B1 or MAN1A2 Closed in the default model.

51. MAR07319, EC 3.2.1.113
   (alpha-D-mannosyl)6-beta-D-mannosyl-diacetylchitobiosyl-L-asparagine (protein) (C) + H2O -> (alpha-D-mannosyl)5-beta-D-mannosyl-diacetylchitobiosyl-L-asparagine (protein) (C) + mannose  (Golgi apparatus)
   Genes: MAN1A1 or MAN1C1 or MAN1B1 or MAN1A2 Closed in the default model.

52. MAR07302
   (alpha-D-Glucosyl)2-(alpha-D-mannosyl)8-beta-D-mannosyl-diacetylchitobiosyl-L-asparagine (protein) + 3 H2O -> (alpha-D-mannosyl)7-beta-D-mannosyl-diacetylchitobiosyl-L-asparagine, isoform A (protein) + 2 glucose + mannose  (Golgi apparatus) Closed in the default model.

53. MAR07303
   (alpha-D-Glucosyl)-(alpha-D-mannosyl)8-beta-D-mannosyl-diacetylchitobiosyl-L-asparagine (protein) + 2 H2O -> (alpha-D-mannosyl)7-beta-D-mannosyl-diacetylchitobiosyl-L-asparagine, isoform A (protein) + glucose + mannose  (Golgi apparatus) Closed in the default model.

54. MAR07304
   glucosyl-(alpha-D-mannosyl)7-beta-D-mannosyl-diacetylchitobiosyl-L-asparagine, isoform C (protein) + 2 H2O -> (alpha-D-mannosyl)6-beta-D-mannosyl-diacetylchitobiosyl-L-asparagine (protein) (C) + glucose + mannose  (Golgi apparatus) Closed in the default model.

55. MAR07305
   glucosyl-(alpha-D-mannosyl)7-beta-D-mannosyl-diacetylchitobiosyl-L-asparagine, isoform B (protein) + 2 H2O -> (alpha-D-mannosyl)6-beta-D-mannosyl-diacetylchitobiosyl-L-asparagine (protein) (B2) + glucose + mannose  (Golgi apparatus) Closed in the default model.

56. MAR07317, EC 3.2.1.113
   (alpha-D-mannosyl)6-beta-D-mannosyl-diacetylchitobiosyl-L-asparagine (protein) (B2) + H2O -> (alpha-D-mannosyl)5-beta-D-mannosyl-diacetylchitobiosyl-L-asparagine (protein) (B1) + mannose  (Golgi apparatus)
   Genes: MAN1A1 or MAN1C1 or MAN1B1 or MAN1A2 Closed in the default model.

57. MAR07321, EC 3.2.1.113
   (alpha-D-mannosyl)5-beta-D-mannosyl-diacetylchitobiosyl-L-asparagine (protein) (B1) + H2O -> (alpha-D-mannosyl)4-beta-D-mannosyl-diacetylchitobiosyl-L-asparagine (protein) + mannose  (Golgi apparatus)
   Genes: MAN1A1 or MAN1C1 or MAN1B1 or MAN1A2 Closed in the default model.

58. MAR07318, EC 3.2.1.113
   (alpha-D-mannosyl)6-beta-D-mannosyl-diacetylchitobiosyl-L-asparagine (protein) (B2) + H2O -> (alpha-D-mannosyl)5-beta-D-mannosyl-diacetylchitobiosyl-L-asparagine (protein) (B2) + mannose  (Golgi apparatus)
   Genes: MAN1A1 or MAN1C1 or MAN1B1 or MAN1A2 Closed in the default model.

59. MAR07322, EC 3.2.1.113
   (alpha-D-mannosyl)5-beta-D-mannosyl-diacetylchitobiosyl-L-asparagine (protein) (B2) + H2O -> (alpha-D-mannosyl)4-beta-D-mannosyl-diacetylchitobiosyl-L-asparagine (protein) + mannose  (Golgi apparatus)
   Genes: MAN1A1 or MAN1C1 or MAN1B1 or MAN1A2 Closed in the default model.

60. MAR07306
   glucosyl-(alpha-D-mannosyl)6-beta-D-mannosyl-diacetylchitobiosyl-L-asparagine (protein) + 2 H2O -> (alpha-D-mannosyl)5-beta-D-mannosyl-diacetylchitobiosyl-L-asparagine (protein) (B1) + glucose + mannose  (Golgi apparatus) Closed in the default model.

61. MAR07308, EC 3.2.1.113
   (alpha-D-mannosyl)8-beta-D-mannosyl-diacetylchitobiosyl-L-asparagine (protein) + H2O -> (alpha-D-mannosyl)7-beta-D-mannosyl-diacetylchitobiosyl-L-asparagine, isoform A (protein) + mannose  (Golgi apparatus)
   Genes: MAN1A1 or MAN1C1 or MAN1B1 or MAN1A2 Closed in the default model.

62. MAR07309, EC 3.2.1.113
   (alpha-D-mannosyl)8-beta-D-mannosyl-diacetylchitobiosyl-L-asparagine (protein) + H2O -> (alpha-D-mannosyl)7-beta-D-mannosyl-diacetylchitobiosyl-L-asparagine, isoform C (protein) + mannose  (Golgi apparatus)
   Genes: MAN1A1 or MAN1C1 or MAN1B1 or MAN1A2 Closed in the default model.

63. MAR07314, EC 3.2.1.113
   (alpha-D-mannosyl)7-beta-D-mannosyl-diacetylchitobiosyl-L-asparagine, isoform C (protein) + H2O -> (alpha-D-mannosyl)6-beta-D-mannosyl-diacetylchitobiosyl-L-asparagine (protein) (C) + mannose  (Golgi apparatus)
   Genes: MAN1A1 or MAN1C1 or MAN1B1 or MAN1A2 Closed in the default model.

64. MAR07311, EC 3.2.1.113
   (alpha-D-mannosyl)7-beta-D-mannosyl-diacetylchitobiosyl-L-asparagine, isoform B (protein) + H2O -> (alpha-D-mannosyl)6-beta-D-mannosyl-diacetylchitobiosyl-L-asparagine (protein) (B1) + mannose  (Golgi apparatus)
   Genes: MAN1A1 or MAN1C1 or MAN1B1 or MAN1A2 Closed in the default model.

65. MAR07316, EC 3.2.1.113
   (alpha-D-mannosyl)6-beta-D-mannosyl-diacetylchitobiosyl-L-asparagine (protein) (B1) + H2O -> (alpha-D-mannosyl)5-beta-D-mannosyl-diacetylchitobiosyl-L-asparagine (protein) (B1) + mannose  (Golgi apparatus)
   Genes: MAN1A1 or MAN1C1 or MAN1B1 or MAN1A2 Closed in the default model.

66. MAR07312, EC 3.2.1.113
   (alpha-D-mannosyl)7-beta-D-mannosyl-diacetylchitobiosyl-L-asparagine, isoform B (protein) + H2O -> (alpha-D-mannosyl)6-beta-D-mannosyl-diacetylchitobiosyl-L-asparagine (protein) (B2) + mannose  (Golgi apparatus)
   Genes: MAN1A1 or MAN1C1 or MAN1B1 or MAN1A2 Closed in the default model.

67. MAR07580, EC 3.2.1.51
   H2O + PA6 -> 6-deoxy-L-galactose + de-Fuc form of PA6  (extracellular)
   Genes: FUCA2 or FUCA1

68. MAR07582, EC 3.2.1.51
   H2O + PA6 -> 6-deoxy-L-galactose + de-Fuc form of PA6  (lysosome)
   Genes: FUCA2 or FUCA1

69. MAR07574, EC 3.5.1.26
   de-Fuc form of PA6 + H2O -> [protein]-L-asparagine + de-Fuc form of PA6 (wo peptide linkage)  (lysosome)
   Genes: AGA

70. MAR07575, EC 3.2.1.96
   de-Fuc form of PA6 (wo peptide linkage) + H2O -> de-Fuc, GlcNAc removed PA6 (wo peptide linkage) + N-acetylglucosamine  (lysosome)
   Genes: ENGASE

71. MAR07576, EC 3.4.16.5, 3.2.1.18, 3.2.1.23
   de-Fuc, GlcNAc removed PA6 (wo peptide linkage) + 2 H2O -> l2n2m2mn + 2 N-acetylneuraminate  (lysosome)
   Genes: CTSA or NEU2 or NEU3 or GLB1 or NEU4 or NEU1

72. MAR07577, EC 3.1.6.4, 3.2.1.18, 3.2.1.23, 3.4.16.5
   2 H2O + l2n2m2mn -> 2 galactose + n2m2mn  (lysosome)
   Genes: CTSA and GALNS and GLB1 and NEU1

73. MAR07578, EC 3.2.1.52
   2 H2O + n2m2mn -> (alpha-D-mannosyl)2-beta-D-mannosyl-N-acetylglucosamine + 2 N-acetylglucosamine  (lysosome)
   Genes: HEXB or HEXD or HEXA

74. MAR07428, EC 3.2.1.24
   (alpha-D-mannosyl)2-beta-D-mannosyl-N-acetylglucosamine + 2 H2O -> beta-1,4-mannose-N-acetylglucosamine + 2 mannose  (lysosome)
   Genes: MAN2B2 or MAN2B1 or MAN2C1

75. MAR07429, EC 3.2.1.25
   beta-1,4-mannose-N-acetylglucosamine + H2O -> mannose + N-acetylglucosamine  (lysosome)
   Genes: MANBA

76. MAR07585, EC 3.5.1.26
   H2O + n2m2nmasn -> [protein]-L-asparagine + n2m2nm  (lysosome)
   Genes: AGA

77. MAR07586
   H2O + n2m2nm -> n2m2nmn + N-acetylglucosamine  (lysosome)
   Genes: ENGASE

78. MAR07587, EC 3.2.1.52
   3 H2O + n2m2nmn -> (alpha-D-mannosyl)2-beta-D-mannosyl-N-acetylglucosamine + 3 N-acetylglucosamine  (lysosome)
   Genes: HEXB or HEXD or HEXA

79. MAR01532, EC 2.5.1.10
   PPi + trans,trans,cis-geranyl-geranyl-pp <-> dimethylallyl-PP + farnesyl-PP  (cytosol)
   Genes: GGPS1 or FDPS
   Evidence: PMID 9741684, 9054372

80. Farnesyltranstransferase (Trans, Trans, Cis-Geranylgeranyl Diphosphate-Generating), EC 6.3.2.17
   farnesyl-PP + isopentenyl-pPP -> PPi + trans,trans,cis-geranyl-geranyl-pp  (cytosol)

81. MAR07254, EC 2.5.1.87
   16 isopentenyl-pPP + trans,trans,cis-geranyl-geranyl-pp -> dehydrodolichol-diphosphate + 16 PPi  (cytosol)
   Genes: DHDDS Closed in the default model.

82. MAR07258
   dehydrodolichol-diphosphate + H2O -> dehydrodolichol-phosphate + H+ + Pi  (cytosol) Closed in the default model.

83. MAR07259
   dehydrodolichol-phosphate + H2O -> dehydrodolichol + Pi  (cytosol) Closed in the default model.

84. MAR07260
   dehydrodolichol + H+ + NADPH -> dolichol + NADP+  (cytosol) Closed in the default model.

Genes: GGPS1, FDPS, DHDDS, ALG10, DOLK, DPAGT1, ALG13, ALG14, ALG1, ALG2, ALG11, DPM1, DPM2, DPM3, ALG12, ALG3, ALG9, ALG5, ALG6, ALG8, ALG10B, RPN2, DAD1, STT3A, RPN1, DDOST, TUSC3, STT3B, MOGS, GANAB, MAN1A1, MAN1C1, MAN1B1, MAN1A2, MGAT1, MAN2A1, MAN2A2, MGAT2, MGAT3, MGAT4A, MGAT4B, MGAT4C, MGAT5, FUT8, B4GALT1, B4GALT2, B4GALT5, B4GALT3, ST6GAL1, ST6GAL2, MAN2B2, MAN2B1, MAN2C1, MANBA, AGA, ENGASE, CTSA, NEU2, NEU3, GLB1, NEU4, NEU1, GALNS, HEXB, HEXD, HEXA, FUCA2, FUCA1, DOLPP1

Subsystem: N-glycan metabolism